Cofactor and Prosthetic Group Biosynthesis in Enterococcus gilvus ATCC BAA 350
Subsystem of EMBL GEMs Enterococcus gilvus ATCC BAA 350, a genome-scale metabolic model of Enterococcus gilvus ATCC BAA 350. It holds 70 reactions and 57 genes.
The model file names no subsystems; reactions are grouped by the subsystem or pathway that their identifiers have in BiGG, VMH, KEGG or MetaCyc, so a group may be only a fragment of its pathway.

1. Acyl-carrier protein synthase (ACPS1), EC 2.7.8.7
   Apoprotein + CoA → Acyl carrier protein + H+ + Adenosine 3',5'-bisphosphate  (cytosol)
   Genes: WP_010782015.1

2. 4-aminobenzoate synthase (ADCL), EC 4.1.3.38
   4-amino-4-deoxychorismate → 4-Aminobenzoate + H+ + Pyruvate  (cytosol)
   Genes: WP_010780273.1

3. Dihydropteroate synthase (DHPS2), EC 2.5.1.15
   4-Aminobenzoate + 6-hydroxymethyl-dihydropterin pyrophosphate → Dihydropteroate + Diphosphate  (cytosol)

4. Dihydrofolate synthase (DHFS), EC 6.3.2.17
   ATP + Dihydropteroate + L-Glutamate → ADP + 7,8-Dihydrofolate + H+ + Phosphate  (cytosol)
   Genes: WP_010781610.1

5. Dihydrofolate reductase (DHFR), EC 1.5.1.3
   7,8-Dihydrofolate + H+ + NADPH ⇌ NADP+ + 5,6,7,8-Tetrahydrofolate  (cytosol)
   Genes: WP_010780948.1

6. S-adenosylmethione:2-demthylmenaquinole methyltransferase (menaquinone 8) (AMMQLT8), EC 2.1.1.163
   2-Demethylmenaquinol 8 + S-Adenosyl-L-methionine → S-Adenosyl-L-homocysteine + H+ + Menaquinol 8  (cytosol)

7. Biotin synthase (BTS3r), EC 2.8.1.6
   Dethiobiotin + 2 Sulfur ⇌ Biotin + Hydrogen sulfide  (cytosol)

8. Chorismate pyruvate lyase (CHRPL), EC 4.1.3.40
   Chorismate → 4-Hydroxybenzoate + Pyruvate  (cytosol)

9. Hydroxybenzoate octaprenyltransferase (HBZOPT), EC 2.5.1.39
   4-Hydroxybenzoate + All-trans-Octaprenyl diphosphate → 3-Octaprenyl-4-hydroxybenzoate + Diphosphate  (cytosol)

10. Octaprenyl-hydroxybenzoate decarboxylase (OPHBDC), EC 4.1.1.98
   3-Octaprenyl-4-hydroxybenzoate + H+ → 2-Octaprenylphenol + CO2  (cytosol)

11. 2-Octaprenylphenol hydroxylase (OPHHX)
   2-Octaprenylphenol + 0.5 O2 → 2-Octaprenyl-6-hydroxyphenol  (cytosol)
   Genes: WP_010779843.1

12. Erythrose 4-phosphate dehydrogenase (E4PD), EC 1.2.1.72
   D-Erythrose 4-phosphate + H2O + NAD+ ⇌ 4-Phospho-D-erythronate + 2 H+ + NADH  (cytosol)

13. Erythronate 4-phosphate (4per) dehydrogenase (PERD), EC 1.1.1.290
   4-Phospho-D-erythronate + NAD+ ⇌ H+ + NADH + 2-Oxo-3-hydroxy-4-phosphobutanoate  (cytosol)
   Genes: WP_010781265.1

14. O-Phospho-4-hydroxy-L-threonine:2-oxoglutarate aminotransferase (OHPBAT), EC 2.6.1.52
   L-Glutamate + 2-Oxo-3-hydroxy-4-phosphobutanoate ⇌ 2-Oxoglutarate + O-Phospho-4-hydroxy-L-threonine  (cytosol)
   Genes: WP_010779349.1

15. Glutathione oxidoreductase (GTHOr), EC 1.8.1.7
   Oxidized glutathione + H+ + NADPH ⇌ 2 Reduced glutathione + NADP+  (cytosol)
   Genes: WP_010779371.1 or WP_010780732.1

16. GTP cyclohydrolase I (GTPCI), EC 3.5.4.16
   GTP + H2O → 2-Amino-4-hydroxy-6-(erythro-1,2,3-trihydroxypropyl)dihydropteridine triphosphate + Formate + H+  (cytosol)

17. Dihydroneopterin triphosphate pyrophosphatase (DNTPPA), EC 3.6.1.67
   2-Amino-4-hydroxy-6-(erythro-1,2,3-trihydroxypropyl)dihydropteridine triphosphate + H2O → Dihydroneopterin monophosphate + H+ + Diphosphate  (cytosol)
   Genes: WP_010780965.1 or EGCR1_RS03580 or WP_010782131.1

18. Dihydroneopterin monophosphate dephosphorylase (DNMPPA), EC 3.6.1.-
   Dihydroneopterin monophosphate + H2O → Dihydroneopterin + Phosphate  (cytosol)
   Genes: WP_010780965.1

19. Dihydroneopterin aldolase reversible (DHNPA2r), EC 4.1.2.25
   Dihydroneopterin ⇌ 6-hydroxymethyl dihydropterin + Glycolaldehyde  (cytosol)
   Genes: WP_010779058.1

20. 6-hydroxymethyl-dihydropterin pyrophosphokinase (HPPK2), EC 2.7.6.3
   6-hydroxymethyl dihydropterin + ATP → 6-hydroxymethyl-dihydropterin pyrophosphate + AMP + H+  (cytosol)

21. GTP diphosphokinase (GTPDPK), EC 2.7.6.5
   ATP + GTP → AMP + Guanosine 3'-diphosphate 5'-triphosphate + H+  (cytosol)
   Genes: WP_010779677.1 or yjbM

22. Guanosine 3'-diphosphate 5'-triphosphate 3'-diphosphatase (GDPTPDP), EC 3.1.7.2
   Guanosine 3'-diphosphate 5'-triphosphate + H2O → GTP + Diphosphate  (cytosol)

23. Hydroxyethylthiazole kinase (HETZK), EC 2.7.1.50
   4-Methyl-5-(2-hydroxyethyl)-thiazole + ATP → 4-Methyl-5-(2-phosphoethyl)-thiazole + ADP + H+  (cytosol)
   Genes: WP_010779414.1

24. Thiamine-phosphate diphosphorylase (TMPPP), EC 2.5.1.3
   2-Methyl-4-amino-5-hydroxymethylpyrimidine diphosphate + 4-Methyl-5-(2-phosphoethyl)-thiazole + H+ → Diphosphate + Thiamin monophosphate  (cytosol)
   Genes: WP_010779416.1 or WP_099046864.1

25. Thiamine-phosphate kinase (TMPK), EC 2.7.4.16
   ATP + Thiamin monophosphate → ADP + Thiamine diphosphate  (cytosol)

26. Thiamin pyrophosphatase (TDP), EC 3.6.1.15
   H2O + Thiamine diphosphate → H+ + Phosphate + Thiamin monophosphate  (cytosol)
   Genes: WP_010779899.1

27. Acidphosphatase (THMDP), EC 3.1.3.2
   2 H2O + Thiamine diphosphate → H+ + 2 Phosphate + Thiamin  (cytosol)

28. Hydroxymethylpyrimidine kinase (ATP) (HMPK1), EC 2.7.1.49
   4-Amino-5-hydroxymethyl-2-methylpyrimidine + ATP → 4-Amino-2-methyl-5-phosphomethylpyrimidine + ADP + H+  (cytosol)
   Genes: WP_010778608.1 or WP_010779416.1 or WP_010780749.1

29. Phosphomethylpyrimidine kinase (PMPK), EC 2.7.4.7
   4-Amino-2-methyl-5-phosphomethylpyrimidine + ATP → 2-Methyl-4-amino-5-hydroxymethylpyrimidine diphosphate + ADP  (cytosol)
   Genes: WP_010778608.1 or WP_010779416.1 or WP_010780749.1

30. 2-Methyl-4-amino-5-hydroxymethylpyrimidine diphosphatase (2MAHMP)
   2-Methyl-4-amino-5-hydroxymethylpyrimidine diphosphate + H2O → 4-Amino-2-methyl-5-phosphomethylpyrimidine + H+ + Phosphate  (cytosol)
   Genes: WP_010779055.1 or WP_010779899.1 or yidA

31. Isopentenyl-diphosphate D-isomerase (IPDDI), EC 5.3.3.2
   Isopentenyl diphosphate ⇌ Dimethylallyl diphosphate  (cytosol)
   Genes: WP_010781974.1

32. Dimethylallyltranstransferase (DMATT), EC 2.5.1.1
   Dimethylallyl diphosphate + Isopentenyl diphosphate → Geranyl diphosphate + Diphosphate  (cytosol)
   Genes: WP_010780212.1

33. Geranyltranstransferase (GRTT), EC 2.5.1.10
   Geranyl diphosphate + Isopentenyl diphosphate → Farnesyl diphosphate + Diphosphate  (cytosol)
   Genes: WP_010780212.1 or WP_010780894.1

34. Octaprenyl pyrophosphate synthase (OCTDPS), EC 2.5.1.90
   Farnesyl diphosphate + 5 Isopentenyl diphosphate → All-trans-Octaprenyl diphosphate + 5 Diphosphate  (cytosol)
   Genes: EGCR1_RS14245

35. 1,4-dihydroxy-2-naphthoate octaprenyltransferase (DHNAOT)
   1,4-Dihydroxy-2-naphthoate + All-trans-Octaprenyl diphosphate → 2-Demethylmenaquinone 8 + CO2 + H+ + Diphosphate  (cytosol)
   Genes: WP_010778536.1

36. Lipoyl(octanoyl) transferase (LIPOCT)
   H+ + Octanoyl-ACP (n-C8:0ACP) → Acyl carrier protein + Octanoate (protein bound)  (cytosol)

37. Lipoate synthase (LIPOS)
   [4Fe-4S] iron-sulfur cluster + 2 S-Adenosyl-L-methionine + H+ + NAD+ + Octanoate (protein bound) → [2Fe-2S] iron-sulfur cluster + 2 5'-Deoxyadenosine + 2 Fe2+ + Lipoate (protein bound) + 2 L-Methionine + NADH  (cytosol)

38. Biotin synthase (BTS5)
   [2Fe-2S] iron-sulfur cluster + S-Adenosyl-L-methionine + Dethiobiotin → [2Fe-1S] desulfurated iron-sulfur cluster + Biotin + 5'-Deoxyadenosine + H+ + L-Methionine  (cytosol)

39. ISC [2Fe-2S] regeneration (I2FE2SR)
   [2Fe-1S] desulfurated iron-sulfur cluster + IscS with bound sulfur + IscU scaffold protein → 4 H+ + IscS sulfur acceptor protein + IscU with bound [2Fe-2S] cluster  (cytosol)
   Genes: sufU and WP_010781614.1

40. ISC Cysteine desulfuration (ICYSDS)
   L-Cysteine + IscS sulfur acceptor protein → L-Alanine + IscS with bound sulfur  (cytosol)
   Genes: WP_010781455.1 or WP_010781614.1

41. Alanine transaminase (ALATA_L2)
   L-Alanine + Pyridoxal 5'-phosphate → Pyridoxamine 5'-phosphate + Pyruvate  (cytosol)
   Genes: WP_010780157.1

42. Hypothetical enyme (HYPOE), EC 3.1.3.74
   H2O + Pyridoxamine 5'-phosphate → Phosphate + Pyridoxamine  (cytosol)
   Genes: WP_010781655.1

43. Pyridoxamine 5'-phosphate oxidase (PYAM5PO), EC 1.4.3.5
   H2O + O2 + Pyridoxamine 5'-phosphate → Hydrogen peroxide + Ammonium + Pyridoxal 5'-phosphate  (cytosol)

44. D-alanine transaminase (ALATA_D2)
   D-Alanine + Pyridoxal 5'-phosphate → Pyridoxamine 5'-phosphate + Pyruvate  (cytosol)
   Genes: WP_010780157.1

45. Pyridoxal 5-phosphate phosphatase (PYDXPP), EC 3.1.3.74
   H2O + Pyridoxal 5'-phosphate → Phosphate + Pyridoxal  (cytosol)
   Genes: EGCR1_RS11230 or yidA or WP_010780573.1 or WP_010781309.1 or WP_010781655.1 or EGCR1_RS13995

46. Pyridoxal kinase (PYDXK), EC 2.7.1.35
   ATP + Pyridoxal → ADP + H+ + Pyridoxal 5'-phosphate  (cytosol)

47. ISC [2Fe-2S] Synthesis II (I2FE2SS2)
   FADH2 + 2 Fe2+ + 2 IscS with bound sulfur + IscU with bound [2Fe-2S] cluster → FAD + 6 H+ + 2 IscS sulfur acceptor protein + IscU with two bound [2Fe-2S] clusters  (cytosol)

48. ISC [4Fe-4S] Reduction (I4FE4SR)
   FADH2 + 2 H+ + IscU with two bound [2Fe-2S] clusters → FAD + IscU with bound [4Fe-4S] cluster  (cytosol)
   Genes: sufU

49. ISC [4Fe-4S] Transfer (I4FE4ST)
   4 H+ + IscU with bound [4Fe-4S] cluster → [4Fe-4S] iron-sulfur cluster + IscU scaffold protein  (cytosol)

50. 5'-deoxyadenosine nuclosidase (5DOAN)
   5'-Deoxyadenosine + H2O → 5'-deoxyribose + Adenine  (cytosol)

51. NAD diphosphatase (NADDP), EC 3.6.1.9
   H2O + NAD+ → AMP + 2 H+ + NMN  (cytosol)
   Genes: WP_099046858.1

52. Nicotinamide-nucleotide adenylyltransferase (NMNAT), EC 2.7.7.18
   ATP + H+ + NMN → NAD+ + Diphosphate  (cytosol)
   Genes: WP_010779279.1 or WP_010780318.1

53. NAD kinase (NADK), EC 2.7.1.23
   ATP + NAD+ → ADP + H+ + NADP+  (cytosol)
   Genes: EGCR1_RS02630

54. NADP phosphatase (NADPPPS), EC 3.1.3.-
   H2O + NADP+ → NAD+ + Phosphate  (cytosol)

55. NAD synthase (nh3) (NADS1), EC 6.3.1.5
   ATP + Deamino-NAD+ + Ammonium → AMP + H+ + NAD+ + Diphosphate  (cytosol)
   Genes: larE or WP_010780132.1

56. Nicotinamidase (NNAM), EC 3.5.1.19
   H2O + Nicotinamide → Nicotinate + Ammonium  (cytosol)
   Genes: EGCR1_RS10590 or WP_010781809.1 or WP_010782030.1

57. Naphthoate synthase (NPHS), EC 4.1.3.36
   O-Succinylbenzoyl-CoA → CoA + 1,4-Dihydroxy-2-naphthoate  (cytosol)

58. Octanoate non-lipoylated apo domain ligase (OCTNLL)
   ATP + H+ + Octanoate (n-C8:0) → AMP + Octanoate (protein bound) + Diphosphate  (cytosol)
   Genes: WP_010779904.1

59. Pantothenate kinase (PNTK), EC 2.7.1.33
   ATP + (R)-Pantothenate → D-4'-Phosphopantothenate + ADP + H+  (cytosol)
   Genes: coaA

60. Phosphopantothenate-cysteine ligase (PPNCL2), EC 6.3.2.5
   D-4'-Phosphopantothenate + CTP + L-Cysteine → N-((R)-4-Phosphopantothenoyl)-L-cysteine + CMP + H+ + Diphosphate  (cytosol)
   Genes: coaC

61. Phosphopantothenoylcysteine decarboxylase (PPCDC), EC 4.1.1.36
   N-((R)-4-Phosphopantothenoyl)-L-cysteine + H+ → CO2 + Pantetheine 4'-phosphate  (cytosol)
   Genes: WP_010781293.1 or coaC

62. Pantetheine-phosphate adenylyltransferase (PTPATi), EC 2.7.7.3
   ATP + H+ + Pantetheine 4'-phosphate → Dephospho-CoA + Diphosphate  (cytosol)
   Genes: WP_010780707.1

63. Dephospho-CoA kinase (DPCOAK), EC 2.7.1.24
   ATP + Dephospho-CoA → ADP + CoA + H+  (cytosol)
   Genes: coaE

64. Riboflavin kinase (RBFK), EC 2.7.1.26
   ATP + Riboflavin → ADP + FMN + H+  (cytosol)
   Genes: WP_010780376.1

65. FMN adenylyltransferase (FMNAT), EC 2.7.7.2
   ATP + FMN + H+ → FAD + Diphosphate  (cytosol)
   Genes: WP_010780376.1

66. FMN reductase (FMNRx), EC 1.5.1.42
   FMN + H+ + NADH → Reduced FMN + NAD+  (cytosol)
   Genes: WP_010780129.1 or EGCR1_RS07360

67. FMN reductase (FMNRx2), EC 1.5.1.39
   FMN + H+ + NADPH → Reduced FMN + NADP+  (cytosol)
   Genes: EGCR1_RS07360 or EGCR1_RS00860

68. Ribosylnicotinamide kinase (RNMK), EC 2.7.1.22
   ATP + N Ribosylnicotinamide C11H15N2O5 → ADP + H+ + NMN  (cytosol)
   Genes: WP_081633588.1

69. Pyridoxine 5-phosphate phosphatase (PDXPP), EC 3.1.3.74
   H2O + Pyridoxine 5'-phosphate → Phosphate + Pyridoxine  (cytosol)
   Genes: EGCR1_RS11230 or WP_010781309.1 or WP_010781655.1

70. Pyridoxine kinase (PYDXNK), EC 2.7.1.35
   ATP + Pyridoxine → ADP + H+ + Pyridoxine 5'-phosphate  (cytosol)

Genes: WP_010779055.1, WP_010779899.1, yidA, WP_010782015.1, WP_010780273.1, WP_010780157.1, WP_010780948.1, WP_010781610.1, WP_010778536.1, WP_010779058.1, WP_010780212.1, WP_010780965.1, EGCR1_RS03580, WP_010782131.1, coaE, WP_010780376.1, WP_010780129.1, EGCR1_RS07360, EGCR1_RS00860, WP_010780894.1, WP_010779371.1, WP_010780732.1, WP_010779677.1, yjbM, WP_010779414.1, WP_010778608.1, WP_010779416.1, WP_010780749.1, WP_010781655.1, sufU, WP_010781614.1, WP_010781455.1, WP_010781974.1, WP_099046858.1, EGCR1_RS02630, larE, WP_010780132.1, WP_010779279.1, WP_010780318.1, EGCR1_RS10590, WP_010781809.1, WP_010782030.1, EGCR1_RS14245, WP_010779904.1, WP_010779349.1, WP_010779843.1, EGCR1_RS11230, WP_010781309.1, WP_010781265.1, coaA, WP_010781293.1, coaC, WP_010780707.1, WP_010780573.1, EGCR1_RS13995, WP_081633588.1, WP_099046864.1